Glycine, serine and threonine metabolism in Limosilactobacillus reuteri
Subsystem of 1598.1606 (emmamglass/ProbioticsAndWomensHealth), a genome-scale metabolic model of Limosilactobacillus reuteri. It holds 7 reactions and 9 genes.
The model file names no subsystems; reactions are grouped by the subsystem or pathway that their identifiers have in BiGG, VMH, KEGG or MetaCyc, so a group may be only a fragment of its pathway.
The model names genes by KEGG entries, such as lre:Lreu_1073. These are probably homologs, not this organism's own genes.

reaction | equation | compartment | EC | gene rule | PMID
rxn32961_c: L-Serine Ammonia-Lyase | L-Serine -> NH3 + Pyruvate | cytosol | 4.2.1.13, 4.3.1.17, 4.3.1.19 | lre:Lreu_1073 or lru:HMPREF0538_20127 | -
rxn38130_c: 5,10-Methylenetetrahydrofolate:glycine hydroxymethyltransferase | L-Serine + Tetrahydrofolate <-> H2O + Glycine + 5-10-Methylenetetrahydrofolate | cytosol | 2.1.2.1 | lre:Lreu_0455 | -
rxn01142_c: Creatine amidinohydrolase | Creatine + H2O -> Urea + Sarcosine | cytosol | 3.5.3.3 | mamo:A6B35_32655 | -
rxn30386_c: dihydrolipoylprotein:NAD+ oxidoreductase | Dihydrolipolprotein + NAD <-> Lipoylprotein + NADH + H+ | cytosol | 1.8.1.4 | lre:Lreu_0634 | -
rxn16641_c: R09800 | Ectoine + H2O <-> (2S)-2-acetamido-4-aminobutanoate | cytosol | 3.5.4.44 | ocn:CUC15_04445 | -
rxn27724_c: Aspartate Kinase | ATP + L-Aspartate <-> ADP + 4-Phospho-L-aspartate | cytosol | 2.7.2.4 | lrt:LRI_1295 | -
rxn33374_c: Aspartate-Semialdehyde Dehydrogenase | 4-Phospho-L-aspartate + NADPH + H+ <-> L-Aspartate4-semialdehyde + NADP + Phosphate | cytosol | 1.2.1.11 | lrr:N134_03410 or kci:CKCE_0405 | -

Genes: lre:Lreu_1073, lru:HMPREF0538_20127, lre:Lreu_0455, mamo:A6B35_32655, lre:Lreu_0634, lrr:N134_03410, kci:CKCE_0405, ocn:CUC15_04445, lrt:LRI_1295